One subsystem of KBase model GCF_000512205.2, a genome-scale metabolic model of Sphingomonas sanxanigenens DSM 19645 = NX02: 5 reactions and 18 genes.
The model file names no subsystems; reactions are grouped by the subsystem or pathway that their identifiers have in BiGG, VMH, KEGG or MetaCyc, so a group may be only a fragment of its pathway.

reaction | equation | compartment | EC | gene rule | PMID
(R,R)-Butane-2,3-diol:NAD+ oxidoreductase | NAD + BDOH ⇌ NADH + H+ + ACTN | cytosol | 1.1.1.4 | NX02_RS29960 | -
Acetoin:NAD+ oxidoreductase | NAD + ACTN ⇌ NADH + H+ + DTYL | cytosol | 1.1.1.-, 1.1.1.304, 1.1.1.5 | NX02_RS29960 | -
(R)-Malate:NAD+ oxidoreductase (decarboxylating) | NAD + D-Malate → NADH + CO2 + Pyruvate | cytosol | 1.1.1.83 | NX02_RS17995 | -
Acetoacetate:CoA ligase (AMP-forming) | ATP + CoA + Acetoacetate → PPi + AMP + H+ + Acetoacetyl-CoA | cytosol | 6.2.1.16 | NX02_RS16340 or (NX02_RS16040 and NX02_RS06010 and NX02_RS25290 and NX02_RS27180 and NX02_RS23705 and NX02_RS18365 and NX02_RS19860 and NX02_RS04485 and NX02_RS14015 and NX02_RS01595 and NX02_RS16340 and NX02_RS18045 and NX02_RS12645 and NX02_RS26420 and NX02_RS02225) | -
acetyl-CoA: 4-hydroxybutanoate CoA transferase | Acetyl-CoA + 4-Hydroxybutanoate ⇌ Acetate + 4-Hydroxybutyryl-CoA | cytosol | 2.8.3.- | NX02_RS01730 | -

Genes: NX02_RS29960, NX02_RS17995, NX02_RS16340, NX02_RS16040, NX02_RS06010, NX02_RS25290, NX02_RS27180, NX02_RS23705, NX02_RS18365, NX02_RS19860, NX02_RS04485, NX02_RS14015, NX02_RS01595, NX02_RS18045, NX02_RS12645, NX02_RS26420, NX02_RS02225, NX02_RS01730

Subsystem: Butanoate metabolism